# Cardiolipin Biosynthesis CL(i-12:0/a-15:0/18:2(9Z,11Z)/i-17:0)[rac] (SMP0362330)

Organism: Homo sapiens
Category: Metabolite Pathway / Metabolic

## Description
Cardiolipin (CL) is an important component of the inner mitochondrial membrane where it constitutes about 20% of the total lipid composition. It is essential for the optimal function of numerous enzymes that are involved in mitochondrial energy metabolism (Wikipedia). Cardiolipin biosynthesis occurs mainly in the mitochondria, but there also exists an alternative synthesis route for CDP-diacylglycerol that takes place in the endoplasmic reticulum. This second route may supplement this pathway. All membrane-localized enzymes are coloured dark green in the image. First, dihydroxyacetone phosphate (or glycerone phosphate) from glycolysis is used by the cytosolic enzyme glycerol-3-phosphate dehydrogenase [NAD(+)] to synthesize sn-glycerol 3-phosphate. Second, the mitochondrial outer membrane enzyme glycerol-3-phosphate acyltransferase esterifies an acyl-group to the sn-1 position of sn-glycerol 3-phosphate to form 1-acyl-sn-glycerol 3-phosphate (lysophosphatidic acid or LPA). Third, the enzyme 1-acyl-sn-glycerol-3-phosphate acyltransferase converts LPA into phosphatidic acid (PA or 1,2-diacyl-sn-glycerol 3-phosphate) by esterifying an acyl-group to the sn-2 position of the glycerol backbone. PA is then transferred to the inner mitochondrial membrane to continue cardiolipin synthesis. Fourth, magnesium-dependent phosphatidate cytidylyltransferase catalyzes the conversion of PA into CDP-diacylglycerol. Fifth, CDP-diacylglycerol--glycerol-3-phosphate 3-phosphatidyltransferase synthesizes phosphatidylglycerophosphate (PGP). Sixth, phosphatidylglycerophosphatase and protein-tyrosine phosphatase dephosphorylates PGP to form phosphatidylglycerol (PG). Last, cardiolipin synthase catalyzes the synthesis of cardiolipin by transferring a phosphatidyl group from a second CDP-diacylglycerol to PG. It requires a divalent metal cation cofactor.

## Reactions among these elements
1. Dihydroxyacetone phosphate + NADH => Glycerol 3-phosphate + NAD; catalyst: Glycerol-3-phosphate dehydrogenase [NAD(+)], cytoplasmic (GPD1)
2. Isododecanoyl-CoA + Glycerol 3-phosphate => Coenzyme A + LysoPA(i-12:0/0:0); catalyst: Glycerol-3-phosphate acyltransferase (GPAM)
3. LysoPA(i-12:0/0:0) + Anteisopentadecanoyl-CoA => PA(i-12:0/a-15:0) + Coenzyme A; catalyst: 1-Acyl-sn-glycerol-3-phosphate acyltransferase epsilon (AGPAT5)
4. Cytidine triphosphate + PA(i-12:0/a-15:0) => Pyrophosphate + CDP-DG(i-12:0/a-15:0); catalyst: Phosphatidate cytidylyltransferase 2 (CDS2)
5. CDP-DG(i-12:0/a-15:0) + Glycerol 3-phosphate => PGP(i-12:0/a-15:0) + Cytidine monophosphate; catalyst: CDP-diacylglycerol--glycerol-3-phosphate 3-phosphatidyltransferase, mitochondrial (PGS1)

## Proteins
Glycerol-3-phosphate dehydrogenase [NAD(+)], cytoplasmic (GPD1, P21695); 1-Acyl-sn-glycerol-3-phosphate acyltransferase epsilon (AGPAT5, Q9NUQ2); Phosphatidate cytidylyltransferase 2 (CDS2, O95674); CDP-diacylglycerol--glycerol-3-phosphate 3-phosphatidyltransferase, mitochondrial (PGS1, Q32NB8); Phosphatidylglycerophosphatase and protein-tyrosine phosphatase 1 (PTPMT1, Q8WUK0); Cardiolipin synthase (CRLS1, Q9UJA2); Glycerol-3-phosphate acyltransferase

## Genes in the diagram
GPAM

## Metabolites
Anteisopentadecanoyl-CoA; CDP-DG(18:2(9Z,11Z)/i-17:0); CDP-DG(i-12:0/a-15:0); Coenzyme A; Cytidine monophosphate; Cytidine triphosphate; Dihydroxyacetone phosphate; Glycerol 3-phosphate; Hydrogen Ion; Isododecanoyl-CoA; LysoPA(i-12:0/0:0); NAD; NADH; PA(i-12:0/a-15:0); PG(16:0/16:0); PGP(i-12:0/a-15:0); Phosphate; Pyrophosphate; Water

## References
PMID 16678169, PMID 21173190, PMID 22409430, PMID 16460752, PMID 24549054, PMID 7772607, PMID 14702039, PMID 17974005